# Cardiolipin Biosynthesis CL(20:2(11Z,14Z)/18:1(9Z)/20:3(11Z,14Z,17Z)/20:3(11Z,14Z,17Z)) (SMP0240615)

Organism: Homo sapiens
Category: Metabolite Pathway / Metabolic

## Description
Cardiolipin (CL) is an important component of the inner mitochondrial membrane where it constitutes about 20% of the total lipid composition. It is essential for the optimal function of numerous enzymes that are involved in mitochondrial energy metabolism (Wikipedia). Cardiolipin biosynthesis occurs mainly in the mitochondria, but there also exists an alternative synthesis route for CDP-diacylglycerol that takes place in the endoplasmic reticulum. This second route may supplement this pathway. All membrane-localized enzymes are coloured dark green in the image. First, dihydroxyacetone phosphate (or glycerone phosphate) from glycolysis is used by the cytosolic enzyme glycerol-3-phosphate dehydrogenase [NAD(+)] to synthesize sn-glycerol 3-phosphate. Second, the mitochondrial outer membrane enzyme glycerol-3-phosphate acyltransferase esterifies an acyl-group to the sn-1 position of sn-glycerol 3-phosphate to form 1-acyl-sn-glycerol 3-phosphate (lysophosphatidic acid or LPA). Third, the enzyme 1-acyl-sn-glycerol-3-phosphate acyltransferase converts LPA into phosphatidic acid (PA or 1,2-diacyl-sn-glycerol 3-phosphate) by esterifying an acyl-group to the sn-2 position of the glycerol backbone. PA is then transferred to the inner mitochondrial membrane to continue cardiolipin synthesis. Fourth, magnesium-dependent phosphatidate cytidylyltransferase catalyzes the conversion of PA into CDP-diacylglycerol. Fifth, CDP-diacylglycerol--glycerol-3-phosphate 3-phosphatidyltransferase synthesizes phosphatidylglycerophosphate (PGP). Sixth, phosphatidylglycerophosphatase and protein-tyrosine phosphatase dephosphorylates PGP to form phosphatidylglycerol (PG). Last, cardiolipin synthase catalyzes the synthesis of cardiolipin by transferring a phosphatidyl group from a second CDP-diacylglycerol to PG. It requires a divalent metal cation cofactor.

## Proteins
Glycerol-3-phosphate dehydrogenase [NAD(+)], cytoplasmic (GPD1, P21695); 1-Acyl-sn-glycerol-3-phosphate acyltransferase epsilon (AGPAT5, Q9NUQ2); Phosphatidate cytidylyltransferase 2 (CDS2, O95674); CDP-diacylglycerol--glycerol-3-phosphate 3-phosphatidyltransferase, mitochondrial (PGS1, Q32NB8); Phosphatidylglycerophosphatase and protein-tyrosine phosphatase 1 (PTPMT1, Q8WUK0); Cardiolipin synthase (CRLS1, Q9UJA2); Glycerol-3-phosphate acyltransferase

## Genes in the diagram
GPAM

## Metabolites
Coenzyme A; Cytidine monophosphate; Cytidine triphosphate; Dihydroxyacetone phosphate; Eicosadienoyl-CoA; Glycerol 3-phosphate; Hydrogen Ion; LysoPA(20:2(11Z,14Z)/0:0); NAD; NADH; Oleoyl-CoA; PA(20:2(11Z,14Z)/18:1(9Z)); PG(16:0/16:0); Phosphate; Pyrophosphate; Water

## Reactions among these elements
1. Dihydroxyacetone phosphate + NADH => Glycerol 3-phosphate + NAD; catalyst: Glycerol-3-phosphate dehydrogenase [NAD(+)], cytoplasmic (GPD1)
2. Eicosadienoyl-CoA + Glycerol 3-phosphate => Coenzyme A + LysoPA(20:2(11Z,14Z)/0:0); catalyst: Glycerol-3-phosphate acyltransferase (GPAM)

## References
PMID 16678169, PMID 21173190, PMID 22409430, PMID 16460752, PMID 24549054, PMID 7772607, PMID 14702039, PMID 17974005